De Novo Triacylglycerol Biosynthesis TG(18:0/22:5(4Z,7Z,10Z,13Z,16Z)/24:0) (SMP0074837, PW075853)

Organism: Bos taurus
Category: Metabolite Pathway / Metabolic
Propagated by homology from SMP0018698

Description:
A triglyceride (TG, triacylglycerol, TAG, or triacylglyceride) is an ester derived from glycerol and three fatty acids. Triglycerides are the main constituents of body fat in humans and other animals, as well as vegetable fat. They are also present in the blood to enable the bidirectional transference of adipose fat and blood glucose from the liver, and are a major component of human skin oils (Wikipedia). De novo biosynthesis of triglycerides is also known as the phosphatidic acid pathway, and it is mainly associated with the liver and adipose tissue. All membrane-localized enzymes are coloured dark green in the image. First, dihydroxyacetone phosphate (or glycerone phosphate) from glycolysis is used by the cytosolic enzyme glycerol-3-phosphate dehydrogenase [NAD(+)] to synthesize sn-glycerol 3-phosphate. Second, the mitochondrial outer membrane enzyme glycerol-3-phosphate acyltransferase esterifies an acyl-group to the sn-1 position of sn-glycerol 3-phosphate to form 1-acyl-sn-glycerol 3-phosphate (lysophosphatidic acid or LPA). The next three steps are localized to the endoplasmic reticulum membrane. The enzyme 1-acyl-sn-glycerol-3-phosphate acyltransferase converts LPA into phosphatidic acid (1,2-diacyl-sn-glycerol 3-phosphate) by esterifying an acyl-group to the sn-2 position of the glycerol backbone. Next, magnesium-dependent phosphatidate phosphatase catalyzes the conversion of phosphatidic acid into diacylglycerol. Last, the enzyme diacylglycerol O-acyltransferase synthesizes triacylglycerol from diacylglycerol and a fatty acyl-CoA.

Steps:
1. NADH + Dihydroxyacetone phosphate + Hydrogen Ion => NAD + Glycerol 3-phosphate; catalyst: Glycerol-3-phosphate dehydrogenase [NAD(+)], cytoplasmic (GPD1)
2. Stearoyl-CoA + Glycerol 3-phosphate => Coenzyme A + LPA(18:0/0:0); catalyst: Dihydroxyacetone phosphate acyltransferase (GNPAT)
3. Transport: LPA(18:0/0:0) [Mitochondrial Outer Membrane] => LPA(18:0/0:0) [Endoplasmic Reticulum Membrane]
4. Osbondoyl-CoA + LPA(18:0/0:0) => Coenzyme A + PA(18:0/22:5(4Z,7Z,10Z,13Z,16Z)); catalyst: 1-acyl-sn-glycerol-3-phosphate acyltransferase alpha (AGPAT1)
5. Water + PA(18:0/22:5(4Z,7Z,10Z,13Z,16Z)) => Phosphate + DG(18:0/22:5(4Z,7Z,10Z,13Z,16Z)/0:0); catalyst: Lipin 1 (LPIN1)
6. Tetracosanoyl-CoA + DG(18:0/22:5(4Z,7Z,10Z,13Z,16Z)/0:0) => Coenzyme A + TG(18:0/22:5(4Z,7Z,10Z,13Z,16Z)/24:0); catalyst: Diacylglycerol O-acyltransferase 1 (DGAT1)

Linked pathways:
Glycolysis via Dihydroxyacetone phosphate

Proteins:
Glycerol-3-phosphate dehydrogenase [NAD(+)], cytoplasmic (GPD1, Q5EA88); Dihydroxyacetone phosphate acyltransferase (GNPAT, A4IF87); Lipin 1 (LPIN1, E1BPE8); Diacylglycerol O-acyltransferase 1 (DGAT1, Q8MK44); 1-acyl-sn-glycerol-3-phosphate acyltransferase alpha (AGPAT1, Q95JH2)

Metabolites:
Coenzyme A; DG(18:0/22:5(4Z,7Z,10Z,13Z,16Z)/0:0); Dihydroxyacetone phosphate; Glycerol 3-phosphate; Hydrogen Ion; LPA(18:0/0:0); NAD; NADH; Osbondoyl-CoA; PA(18:0/22:5(4Z,7Z,10Z,13Z,16Z)); Phosphate; Stearoyl-CoA; TG(18:0/22:5(4Z,7Z,10Z,13Z,16Z)/24:0); Tetracosanoyl-CoA; Water

References:
PMID 8944226, PMID 16305752, PMID 11860120, PMID 19393038, PMID 11827942, PMID 12077321